SRR9205807.asm1 (Gibbons-Lab/2021_microbiome_course_data): ATP-driven transport
Organism: an organism or community that the file does not name
10 reactions and 4 genes.
The model file names no subsystems; reactions are grouped by the subsystem or pathway that their identifiers have in BiGG, VMH, KEGG or MetaCyc, so a group may be only a fragment of its pathway.

reaction | equation | compartment | EC | gene rule | PMID
ARGabc: L-arginine transport via ABC system | L-Arginine [extracellular space] + ATP [cytosol] + H2O [cytosol] → ADP [cytosol] + L-Arginine [cytosol] + H+ [cytosol] + Phosphate [cytosol] | several | 3.6.3.21 | k141_20_183 or k141_36_28 | -
ASNabc: L-asparagine transport via ABC system | L-Asparagine [extracellular space] + ATP [cytosol] + H2O [cytosol] → ADP [cytosol] + L-Asparagine [cytosol] + H+ [cytosol] + Phosphate [cytosol] | several | - | k141_20_183 or k141_36_28 | -
GLYabc: Glycine transport via ABC system | ATP [cytosol] + Glycine [extracellular space] + H2O [cytosol] → ADP [cytosol] + Glycine [cytosol] + H+ [cytosol] + Phosphate [cytosol] | several | - | k141_20_183 or k141_36_28 | -
LYSabc: L-lysine transport via ABC system | ATP [cytosol] + H2O [cytosol] + L-Lysine [extracellular space] → ADP [cytosol] + H+ [cytosol] + L-Lysine [cytosol] + Phosphate [cytosol] | several | 3.6.3.21 | k141_20_183 or k141_36_28 | -
NAabc | ATP [cytosol] + H2O [cytosol] + Sodium [extracellular space] → ADP [cytosol] + H+ [cytosol] + Sodium [cytosol] + Phosphate [cytosol] | several | - | k141_20_114 | -
PHEabc | ATP [cytosol] + H2O [cytosol] + L-Phenylalanine [extracellular space] → ADP [cytosol] + H+ [cytosol] + L-Phenylalanine [cytosol] + Phosphate [cytosol] | several | - | k141_20_183 or k141_36_28 | -
SERabc: L-serine transport via ABC system | ATP [cytosol] + H2O [cytosol] + L-Serine [extracellular space] → ADP [cytosol] + H+ [cytosol] + Phosphate [cytosol] + L-Serine [cytosol] | several | - | k141_20_183 or k141_36_28 | -
THRabc: L-threonine transport via ABC system | ATP [cytosol] + H2O [cytosol] + L-Threonine [extracellular space] → ADP [cytosol] + H+ [cytosol] + Phosphate [cytosol] + L-Threonine [cytosol] | several | - | k141_20_183 or k141_36_28 or k141_9_19 | -
TRPabc | ATP [cytosol] + H2O [cytosol] + L-Tryptophan [extracellular space] → ADP [cytosol] + H+ [cytosol] + Phosphate [cytosol] + L-Tryptophan [cytosol] | several | - | k141_20_183 or k141_36_28 | -
TYRabc | ATP [cytosol] + H2O [cytosol] + L-Tyrosine [extracellular space] → ADP [cytosol] + H+ [cytosol] + Phosphate [cytosol] + L-Tyrosine [cytosol] | several | - | k141_20_183 or k141_36_28 | -

Genes: k141_20_183, k141_36_28, k141_20_114, k141_9_19